One subsystem of Lactobacillus paracasei subsp. paracasei Lpp189 (Tjmoutinho/Lactobacillus), a genome-scale metabolic model of Lacticaseibacillus paracasei subsp. paracasei Lpp189: 8 reactions and 13 genes.
The model file names no subsystems; reactions are grouped by the subsystem or pathway that their identifiers have in BiGG, VMH, KEGG or MetaCyc, so a group may be only a fragment of its pathway.

- NADPH + H+ + L-Sorbose 1P ⇌ NADP + Sorbitol 6-phosphate in the cytosol. rxn02313 (EC 1.1.1.-), encoded by 1256203_._3_._peg_._38.
- NAD + Sorbitol 6-phosphate ⇌ NADH + H+ + D-fructose-6-phosphate in the cytosol. D-sorbitol-6-phosphate:NAD 2-oxidoreductase (EC 1.1.1.140), encoded by 1256203_._3_._peg_._49 or 1256203_._3_._peg_._49.
- ATP + L-Fucose ⇌ ADP + H+ + L-Fucose 1-phosphate in the cytosol. ATP:6-deoxy-L-galactose 1-phosphotransferase (EC 2.7.1.52), encoded by 1256203_._3_._peg_._2578.
- ATP + D-Fructose ⇌ ADP + H+ + D-fructose-1-phosphate in the cytosol. ATP:D-fructose 1-phosphotransferase (EC 2.7.1.3), encoded by 1256203_._3_._peg_._2707 or 1256203_._3_._peg_._2708.
- ATP + D-fructose-1-phosphate ⇌ ADP + H+ + D-fructose-1,6-bisphosphate in the cytosol. ATP:D-fructose-1-phosphate 6-phosphotransferase (EC 2.7.1.56), encoded by ((1256203_._3_._peg_._1869 or 1256203_._3_._peg_._275) and 1256203_._3_._peg_._2578) or 1256203_._3_._peg_._2547.
- D-fructose-1-phosphate ⇌ Glycerone-phosphate + D-Glyceraldehyde in the cytosol. D-Fructose 1-phosphate D-glyceraldehyde-3-phosphate-lyase (EC 4.1.2.13), encoded by 1256203_._3_._peg_._163 or 1256203_._3_._peg_._1767.
- L-Rhamnulose 1-phosphate ⇌ Glycerone-phosphate + L-Lactaldehyde in the cytosol. L-Rhamnulose-1-phosphate lactaldehyde-lyase (EC 4.1.2.19), encoded by 1256203_._3_._peg_._1597 or 1256203_._3_._peg_._341.
- D-mannose-6-phosphate ⇌ D-Mannose1-phosphate in the cytosol. D-Mannose 6-phosphate 1,6-phosphomutase (EC 5.4.2.8), encoded by 1256203_._3_._peg_._1378.

Subsystem: Fructose and mannose metabolism